One subsystem of 29391.22 (emmamglass/ProbioticsAndWomensHealth), a genome-scale metabolic model of Gemella morbillorum: 7 reactions and 6 genes.
The model file names no subsystems; reactions are grouped by the subsystem or pathway that their identifiers have in BiGG, VMH, KEGG or MetaCyc, so a group may be only a fragment of its pathway.
Identifiers like mmx:MmarC6_0803 are KEGG genes, often of other species, which seem to stand in for this genome's matching genes.

- Ethyne + H2O + ATP + H+ + Reducedferredoxin ⇌ Ethylene + ADP + Phosphate + Oxidizedferredoxin in the cytosol. Reduced Ferredoxin:Acetylene Oxidoreductase (Atp-Hydrolysing) (EC 1.18.6.1), encoded by mmx:MmarC6_0803.
- cis-1,3-Dichloropropene + H2O ⇌ cis-3-Chloro-2-propene-1-ol + H+ + Cl- in the cytosol. cis-1,3-Dichloropropene chlorohydrolase (EC 3.8.1.5), encoded by dia:Dtpsy_1592 or capr:EQM14_03060.
- Dutch liquid + H2O ⇌ 2-Chloroethanol + H+ + Cl- in the cytosol. 1,2-Dichloroethane halidohydrolase (EC 3.8.1.5), encoded by dia:Dtpsy_1592 or capr:EQM14_03060.
- trans-1,3-Dichloropropene + H2O ⇌ trans-3-Chloro-2-propene-1-ol + H+ + Cl- in the cytosol. trans-1,3-Dichloropropene chlorohydrolase (EC 3.8.1.5), encoded by dia:Dtpsy_1592 or capr:EQM14_03060.
- NAD + cis-3-Chloro-2-propene-1-ol ⇌ NADH + H+ + cis-3-Chloroallyl aldehyde in the cytosol. cis-3-Chloro-2-propene-1-ol:NAD+ oxidoreductase (EC 1.1.1.1), encoded by gmo:NCTC11323_01229 or lli:uc509_1501.
- cis-3-Chloroallyl aldehyde + H2O → cis-3-Chloroacrylic acid + 3 H+ in the cytosol. rxn06890 (EC 1.2.1.3), encoded by gmo:NCTC11323_00755.
- 2-Chloroethanal + H2O + NAD ⇌ Chloroacetic acid + NADH + 2 H+ in the cytosol. Chloroacetaldehyde:NAD+ oxidoreductase (EC 1.2.1.-, 1.2.1.3), encoded by gmo:NCTC11323_00755.

Subsystem: Chloroalkane and chloroalkene degradation